Pentose and glucuronate interconversions in Lelliottia amnigena
Subsystem of 61646.0 (lanl/friendlyNets), a genome-scale metabolic model of Lelliottia amnigena. It holds 19 reactions and 19 genes.
The model file names no subsystems; reactions are grouped by the subsystem or pathway that their identifiers have in BiGG, VMH, KEGG or MetaCyc, so a group may be only a fragment of its pathway.

1. ATP:D-ribulose 5-phosphotransferase, EC 2.7.1.16, 2.7.1.47
   D-Ribulose + ATP → ADP + H+ + D-Ribulose5-phosphate  (cytosol)
   Genes: QXZ19279.1

2. 5-Dehydro-4-deoxy-D-glucuronate ketol-isomerase, EC 5.3.1.17
   5-Dehydro-4-deoxy-D-glucuronate ⇌ 2,5-Diketo-3-deoxy-D-gluconate  (cytosol)
   Genes: QXZ20663.1

3. 2-Dehydro-3-deoxy-D-gluconate:NAD+ 5-oxidoreductase, EC 1.1.1.125, 1.1.1.127
   2-keto-3-deoxygluconate + NAD ⇌ NADH + H+ + 2,5-Diketo-3-deoxy-D-gluconate  (cytosol)
   Genes: QXZ20664.1 or QXZ18205.1

4. L-Arabinose aldose-ketose-isomerase, EC 5.3.1.4
   L-Arabinose ⇌ L-Ribulose  (cytosol)
   Genes: QXZ19280.1

5. ATP:L-ribulose 5-phosphotransferase, EC 2.7.1.16
   ATP + L-Ribulose → ADP + H+ + L-ribulose-5-phosphate  (cytosol)
   Genes: QXZ19279.1

6. L-ribulose-5-phosphate 4-epimerase, EC 5.1.3.4
   L-ribulose-5-phosphate ⇌ D-Xylulose5-phosphate  (cytosol)
   Genes: QXZ19281.1

7. D-xylose aldose-ketose-isomerase, EC 5.3.1.5
   Xylose ⇌ D-Lyxulose  (cytosol)
   Genes: QXZ19722.1

8. ATP:D-xylulose 5-phosphotransferase, EC 2.7.1.17
   D-Lyxulose + ATP → D-Xylulose5-phosphate + ADP + H+  (cytosol)
   Genes: QXZ19721.1

9. UTP:alpha-D-glucose-1-phosphate uridylyltransferase, EC 2.7.7.9
   UTP + Glucose-1-phosphate → PPi + UDP-glucose  (cytosol)
   Genes: QXZ17628.1 or QXZ21276.1

10. UDP-glucose:NAD+ 6-oxidoreductase, EC 1.1.1.22
   H2O + 2 NAD + UDP-glucose ⇌ UDPglucuronate + 2 NADH + 3 H+  (cytosol)
   Genes: QXZ21290.1

11. D-Galacturonate aldose-ketose-isomerase, EC 5.3.1.12
   D-Galacturonate ⇌ D-Tagaturonate  (cytosol)
   Genes: QXZ20453.1

12. D-Altronate:NAD+ 3-oxidoreductase, EC 1.1.1.58
   D-Altronate + NAD ⇌ NADH + H+ + D-Tagaturonate  (cytosol)
   Genes: QXZ17898.1

13. D-Galacturonate aldose-ketose-isomerase, EC 5.3.1.12
   galacturonate ⇌ D-Tagaturonate  (cytosol)
   Genes: QXZ20453.1

14. ATP:L-xylulose 1-phosphotransferase, EC 2.7.1.5
   L-Lyxulose + ATP → L-Xylulose 1-phosphate + ADP + H+  (cytosol)
   Genes: QXZ19949.1

15. D-altronate hydro-lyase (2-dehydro-3-deoxy-D-gluconate-forming), EC 4.2.1.7
   D-Altronate → H2O + 2-keto-3-deoxygluconate  (cytosol)
   Genes: QXZ20454.1

16. D-Mannonate:NAD+ 5-oxidoreductase, EC 1.1.1.57
   D-Mannonate + NAD ⇌ D-Fructuronate + NADH + H+  (cytosol)
   Genes: QXZ17977.1

17. D-glucuronate aldose-ketose-isomerase, EC 5.3.1.12
   Glucuronate ⇌ D-Fructuronate  (cytosol)
   Genes: QXZ20453.1

18. D-mannonate hydro-lyase, EC 4.2.1.8
   D-Mannonate → H2O + 2-keto-3-deoxygluconate  (cytosol)
   Genes: QXZ21139.1 or QXZ17979.1

19. L-lyxose aldose-ketose-isomerase, EC 5.3.1.-
   L-Lyxulose ⇌ L-Lyxose  (cytosol)
   Genes: QXZ19948.1

Genes: QXZ21290.1, QXZ19721.1, QXZ19281.1, QXZ19279.1, QXZ20663.1, QXZ19280.1, QXZ19722.1, QXZ17628.1, QXZ21276.1, QXZ20664.1, QXZ18205.1, QXZ20453.1, QXZ17898.1, QXZ19949.1, QXZ20454.1, QXZ17977.1, QXZ21139.1, QXZ17979.1, QXZ19948.1